Folate transport and metabolism - Bacillus cereus F837/76
KEGG pathway bcf04981
Organism: Bacillus cereus F837/76 (Prokaryotes > Bacteria > Bacilli > Bacillus)
Genes are placed on KEGG's reference pathway by orthology. The organism may not use every step.
Class: Organismal Systems > Digestive system

## Genes
- bcf_11225: Dihydrofolate reductase [K00287; EC 1.5.1.3]
- bcf_21150: 5-methyltetrahydrofolate--homocysteine methyltransferase [K00548; EC 2.1.1.13]
- bcf_11220: Thymidylate synthase [K00560; EC 2.1.1.45]
- bcf_26670: Serine hydroxymethyltransferase [K00600; EC 2.1.2.1]
- bcf_21205: 5-formyltetrahydrofolate cyclo-ligase [K01934; EC 6.3.3.2]
